# Cardiolipin Biosynthesis CL(18:4(6Z,9Z,12Z,15Z)/14:0/18:0/22:5(7Z,10Z,13Z,16Z,19Z)) (SMP0659438)

Organism: Rattus norvegicus
Category: Metabolite Pathway / Metabolic
Propagated by homology from SMP0218

## Description
Cardiolipin (CL) is an important component of the inner mitochondrial membrane where it constitutes about 20% of the total lipid composition. It is essential for the optimal function of numerous enzymes that are involved in mitochondrial energy metabolism (Wikipedia). Cardiolipin biosynthesis occurs mainly in the mitochondria, but there also exists an alternative synthesis route for CDP-diacylglycerol that takes place in the endoplasmic reticulum. This second route may supplement this pathway. All membrane-localized enzymes are coloured dark green in the image. First, dihydroxyacetone phosphate (or glycerone phosphate) from glycolysis is used by the cytosolic enzyme glycerol-3-phosphate dehydrogenase [NAD(+)] to synthesize sn-glycerol 3-phosphate. Second, the mitochondrial outer membrane enzyme glycerol-3-phosphate acyltransferase esterifies an acyl-group to the sn-1 position of sn-glycerol 3-phosphate to form 1-acyl-sn-glycerol 3-phosphate (lysophosphatidic acid or LPA). Third, the enzyme 1-acyl-sn-glycerol-3-phosphate acyltransferase converts LPA into phosphatidic acid (PA or 1,2-diacyl-sn-glycerol 3-phosphate) by esterifying an acyl-group to the sn-2 position of the glycerol backbone. PA is then transferred to the inner mitochondrial membrane to continue cardiolipin synthesis. Fourth, magnesium-dependent phosphatidate cytidylyltransferase catalyzes the conversion of PA into CDP-diacylglycerol. Fifth, CDP-diacylglycerol--glycerol-3-phosphate 3-phosphatidyltransferase synthesizes phosphatidylglycerophosphate (PGP). Sixth, phosphatidylglycerophosphatase and protein-tyrosine phosphatase dephosphorylates PGP to form phosphatidylglycerol (PG). Last, cardiolipin synthase catalyzes the synthesis of cardiolipin by transferring a phosphatidyl group from a second CDP-diacylglycerol to PG. It requires a divalent metal cation cofactor.

## References
PMID 15057822, PMID 22673903, PMID 15489334, PMID 15632090